One subsystem of EMBL GEMs Oscillibacter ruminantium GH1, a genome-scale metabolic model of Oscillibacter ruminantium GH1: 10 reactions and 6 genes.
The model file names no subsystems; reactions are grouped by the subsystem or pathway that their identifiers have in BiGG, VMH, KEGG or MetaCyc, so a group may be only a fragment of its pathway.

- Acetyl-CoA + L-Homoserine <=> CoA + O Acetyl L homoserine in the cytosol. Homoserine O trans acetylase (EC 2.3.1.31), encoded by WP_040661262.1.
- Hydrogen sulfide + O Acetyl L homoserine => Acetate + H+ + L-Homocysteine in the cytosol. O acetylhomoserine  thiol  lyase (EC 2.5.1.49), encoded by WP_040661263.1.
- L-Homocysteine + L-Serine => L-Cystathionine + H2O in the cytosol. Cystathionine beta synthase (EC 4.2.1.22), no gene assigned.
- L-Cystathionine + H2O => L-Homocysteine + Ammonium + Pyruvate in the cytosol. Cystathionine b-lyase (EC 4.4.1.8), encoded by WP_040658839.1.
- 5-Methyltetrahydrofolate + L-Homocysteine => L-Methionine + 5,6,7,8-Tetrahydrofolate in the cytosol. METS (EC 2.1.1.13), no gene assigned.
- ATP + H2O + L-Methionine => S-Adenosyl-L-methionine + Phosphate + Diphosphate in the cytosol. Methionine adenosyltransferase (EC 2.5.1.6), encoded by WP_040659240.1.
- S-Adenosyl-L-methionine + Cytosine <=> S-Adenosyl-L-homocysteine + H+ + 5-Methylcytosine in the cytosol. Cytosine 5 methyltransferase (EC 2.1.1.37), no gene assigned.
- S-Adenosyl-L-homocysteine + H2O => Adenine + S-Ribosyl-L-homocysteine in the cytosol. S-adenosylhomocysteine nucleosidase (EC 3.2.2.9), encoded by WP_040659220.1.
- H2O + L-Methionine => 2-Oxobutanoate + Ammonium + Methanethiol in the cytosol. Methionine g lyase (EC 4.4.1.11), encoded by WP_040659272.1.
- L-Homoserine + Succinyl-CoA => CoA + O-Succinyl-L-homoserine in the cytosol. Homoserine O-succinyltransferase (EC 2.3.1.46), encoded by WP_040661262.1.

Subsystem: Methionine Metabolism